Glycosylphosphatidylinositol (GPI)-anchor biosynthesis in Homo sapiens
Subsystem of blankName (saracardoso/Metabolic_Models), a genome-scale metabolic model of Homo sapiens. It holds 29 reactions and 25 genes.

reaction | equation | compartment | EC | gene rule | PMID
MAR08379 | PI pool + UDP-N-acetylglucosamine → H+ + N-acetyl-D-glucosaminylphosphatidylinositol + UDP | cytosol | 2.4.1.198 | (PIGQ and PIGH and PIGC and PIGA) or HERC3 or PYURF or PIGP or PIGY | -
MAR08380 | H2O + N-acetyl-D-glucosaminylphosphatidylinositol → 6-(alpha-D-glucosaminyl)-1-phosphatidyl-1D-myo-inositol + acetate | cytosol | 3.5.1.89 | PIGL | -
MAR08381 | 6-(alpha-D-glucosaminyl)-1-phosphatidyl-1D-myo-inositol + palmitoyl-CoA → CoA + glucosaminyl-acylphosphatidylinositol | cytosol | 2.3.-.- | PIGW | -
MAR07185 | PI pool + UDP-N-acetylglucosamine → H+ + N-acetyl-D-glucosaminylphosphatidylinositol + UDP | endoplasmic reticulum | 2.4.1.198 | (PIGQ and PIGH and PIGC and PIGA) or HERC3 or PYURF or PIGP or PIGY | -
MAR07186 | H2O + N-acetyl-D-glucosaminylphosphatidylinositol → 6-(alpha-D-glucosaminyl)-1-phosphatidyl-1D-myo-inositol + acetate | endoplasmic reticulum | 3.5.1.89 | PIGL | -
MAR07187 | 6-(alpha-D-glucosaminyl)-1-phosphatidyl-1D-myo-inositol + palmitoyl-CoA → CoA + glucosaminyl-acylphosphatidylinositol | endoplasmic reticulum | 2.3.-.- | PIGW | -
MAR08383 | dolichyl-phosphate-D-mannose + glucosaminyl-acylphosphatidylinositol → dolichyl-phosphate + H+ + mgacpail heparan sulfate | endoplasmic reticulum | 2.4.1.- | PIGM and PIGX | -
MAR08384 | dolichyl-phosphate-D-mannose + mgacpail heparan sulfate → dolichyl-phosphate + H+ + m2gacpail heparan sulfate | endoplasmic reticulum | 2.4.1.- | PIGV | -
MAR08385 | dolichyl-phosphate-D-mannose + m2gacpail heparan sulfate → dolichyl-phosphate + H+ + m3gacpail heparan sulfate | endoplasmic reticulum | 2.4.1.- | PIGB | -
MAR08393 | m3gacpail heparan sulfate + PE-LD pool → 1,2-diacylglycerol-LD-PE pool + em3gacpail heparan sulfate | endoplasmic reticulum | - | PIGF or PIGO or PIGG | -
MAR08395 | em3gacpail heparan sulfate + PE-LD pool → 1,2-diacylglycerol-LD-PE pool + emem2gacpail heparan sulfate | endoplasmic reticulum | - | PIGF or PIGG | -
MAR08399 | emem2gacpail heparan sulfate + PE-LD pool → 1,2-diacylglycerol-LD-PE pool + gpi heparan sulfate | endoplasmic reticulum | 2.7.-.- | PIGN | -
MAR08404 | glycophosphatidylinositol-(GPI)-anchored-protein-precursor + gpi heparan sulfate → gpi_prot heparan sulfate + gpi_sig | endoplasmic reticulum | - | PIGS and PIGU and PIGT and PIGK and GPAA1 | -
MAR08405 | gpi_prot heparan sulfate + H2O → dgpi_prot heparan sulfate + H+ + palmitate | endoplasmic reticulum | 3.1.-.- | PGAP1 | -
MAR08397 | em3gacpail heparan sulfate + PE-LD pool → 1,2-diacylglycerol-LD-PE pool + em2emgacpail heparan sulfate | endoplasmic reticulum | 2.7.-.- | PIGN | -
MAR08390 | dolichyl-phosphate-D-mannose + em2emgacpail heparan sulfate → dolichyl-phosphate + H+ + mem2emgacpail heparan sulfate | endoplasmic reticulum | 2.4.1.- | PIGZ | -
MAR08407 | glycophosphatidylinositol-(GPI)-anchored-protein-precursor + mem2emgacpail heparan sulfate → gpi_sig + mem2emgacpail_prot heparan sulfate | endoplasmic reticulum | - | PIGS and PIGU and PIGT and PIGK and GPAA1 | -
MAR08398 | em2emgacpail heparan sulfate + PE-LD pool → 1,2-diacylglycerol-LD-PE pool + gpi heparan sulfate | endoplasmic reticulum | - | PIGF or PIGG | -
MAR08402 | em2emgacpail heparan sulfate + glycophosphatidylinositol-(GPI)-anchored-protein-precursor → em2emgacpail_prot heparan sulfate + gpi_sig | endoplasmic reticulum | - | PIGS and PIGU and PIGT and PIGK and GPAA1 | -
MAR08403 | em2emgacpail_prot heparan sulfate + H2O → dem2emgacpail_prot heparan sulfate + H+ + palmitate | endoplasmic reticulum | 3.1.-.- | PGAP1 | -
MAR08394 | m3gacpail heparan sulfate + PE-LD pool → 1,2-diacylglycerol-LD-PE pool + m2emgacpail heparan sulfate | endoplasmic reticulum | 2.7.-.- | PIGN | -
MAR08389 | dolichyl-phosphate-D-mannose + m2emgacpail heparan sulfate → dolichyl-phosphate + H+ + m3emgacpail heparan sulfate | endoplasmic reticulum | 2.4.1.- | PIGZ | -
MAR08401 | m3emgacpail heparan sulfate + PE-LD pool → 1,2-diacylglycerol-LD-PE pool + mem2emgacpail heparan sulfate | endoplasmic reticulum | - | PIGF or PIGO or PIGG | -
MAR08396 | m2emgacpail heparan sulfate + PE-LD pool → 1,2-diacylglycerol-LD-PE pool + em2emgacpail heparan sulfate | endoplasmic reticulum | - | PIGF or PIGO or PIGG | -
MAR08406 | glycophosphatidylinositol-(GPI)-anchored-protein-precursor + m3gacpail heparan sulfate → gpi_sig + m3gacpail_prot heparan sulfate | endoplasmic reticulum | - | PIGS and PIGU and PIGT and PIGK and GPAA1 | -
MAR08392 | m2gacpail heparan sulfate + PE-LD pool → 1,2-diacylglycerol-LD-PE pool + memgacpail heparan sulfate | endoplasmic reticulum | 2.7.-.- | PIGN | -
MAR08388 | dolichyl-phosphate-D-mannose + memgacpail heparan sulfate → dolichyl-phosphate + H+ + m2emgacpail heparan sulfate | endoplasmic reticulum | 2.4.1.- | PIGB | -
MAR08391 | mgacpail heparan sulfate + PE-LD pool → 1,2-diacylglycerol-LD-PE pool + emgacpail heparan sulfate | endoplasmic reticulum | 2.7.-.- | PIGN | -
MAR08387 | dolichyl-phosphate-D-mannose + emgacpail heparan sulfate → dolichyl-phosphate + H+ + memgacpail heparan sulfate | endoplasmic reticulum | 2.4.1.- | PIGV | -